Geraniol degradation in Nocardiopsis dassonvillei (strain ATCC 23218 / DSM 43111 / IMRU 509 / JCM 7437 / NCTC 10488)
Subsystem of Path2Models BMID000000141947, a genome-scale metabolic model of Nocardiopsis dassonvillei (strain ATCC 23218 / DSM 43111 / IMRU 509 / JCM 7437 / NCTC 10488). It holds 5 reactions and 6 genes.
The model assigns no subsystems; reactions are grouped by the KEGG pathway of their KEGG reaction, so a group may be only a fragment of its pathway. Arrows are two-way because the pipeline did not curate directions.

- CoA + 5-methyl-3-oxo-4-hexenoyl-CoA ⇌ acetyl-CoA(4-) + 3-methylbut-2-enoyl-CoA in the intracellular. 3-methylcrotonyl-CoA:acetyl-CoA C-acyltransferase (EC 2.3.1.16), encoded by Ndas_2836. KEGG R08095.
- CoA + 7-methyl-3-oxooct-6-enoyl-CoA OK ⇌ acetyl-CoA(4-) + 5-methylhex-4-enoyl-CoA in the intracellular. 7-methyl-3-oxo-6-octenoyl-CoA:acetyl-CoA C-acyltransferase (EC 2.3.1.-, 2.3.1.16), encoded by Ndas_2836. KEGG R08091.
- FADH2 + (2E)-5-methylhexa-2,4-dienoyl-CoA ⇌ 5-methylhex-4-enoyl-CoA + FAD in the intracellular. R08092 (EC 1.3.99.-), encoded by Ndas_2789 or Ndas_3228 or Ndas_5441. KEGG R08092.
- H2O + (2E)-5-methylhexa-2,4-dienoyl-CoA ⇌ 3-hydroxy-5-methylhex-4-enoyl-CoA in the intracellular. 3-hydroxy-5-methylhex-4-enoyl-CoA hydro-lyase (EC 4.2.1.-, 4.2.1.17), encoded by Ndas_5164. KEGG R08093.
- 4 H(+) + acetate + 7-methyl-3-oxooct-6-enoyl-CoA OK ⇌ 4 H(+) + 3-hydroxy-3-(4-methylpent-3-en-1-yl)glutaryl-CoA(5-) in the intracellular. 3-hydroxy-3-(4-methylpent-3-en-1-yl)glutaryl-CoA acetate-lyase (7-methyl-3-oxooct-6-enoyl-CoA-forming) (EC 4.1.3.26, 4.1.3.4), encoded by Ndas_0968. KEGG R08090.

Genes: Ndas_2836, Ndas_2789, Ndas_3228, Ndas_5441, Ndas_5164, Ndas_0968